AGORA2 Brachyspira pilosicoli B2904: Glutamate metabolism
Organism: Brachyspira pilosicoli B2904
6 reactions and 14 genes.

- D-Glutamate ⇌ L-glutamate in the cytosol. glutamate racemase (EC 5.1.1.3), encoded by 1133568.3.1332.peg.
- ATP + L-glutamate + Ammonium → ADP + L-glutamine + H+ + phosphate in the cytosol. Glutamine Synthetase (EC 6.3.1.2), encoded by 1133568.3.1382_19.peg.
- 2 L-glutamate + NADP+ ⇌ 2-Oxoglutarate + L-glutamine + H+ + NADPH in the cytosol. L-Glutamate:NADP+ oxidoreductase (transaminating) (EC 1.4.1.13), encoded by (g.24488.CDS.2381 or g.24488.CDS.294 or g.24488.CDS.2545) and unknown gene.
- L-glutamate + H2O + NADP+ ⇌ 2-Oxoglutarate + H+ + NADPH + Ammonium in the cytosol. glutamate dehydrogenase (NADP) (EC 1.4.1.4), encoded by 1133568.3.93_8.peg.
- 2-Oxoglutarate + L-glutamine + H+ + NADH → 2 L-glutamate + NAD+ in the cytosol. glutamate synthase (NADH2) (EC 1.4.1.13), encoded by 1133568.3.2109_2.peg or 1133568.3.2110_2.peg or 1133568.3.2304_3.peg or 1133568.3.943_2.peg.
- 2-Oxoglutarate + L-glutamine + H+ + NADPH → 2 L-glutamate + NADP+ in the cytosol. glutamate synthase (NADPH) (EC 1.4.1.13), encoded by 1133568.3.peg.2109 or 1133568.3.peg.2110 or 1133568.3.peg.2304 or 1133568.3.peg.943.